dGMP transport via diffusion in an organism or community that the file does not name
Subsystem of iAK692_autotrophy.xml (MEWorkbench/biocomponents), a genome-scale metabolic model of an organism or community that the file does not name. It holds 2 reactions.

reaction | equation | compartment | EC | gene rule | PMID
dGMPtex | dGMP [cytosol] <=> dGMP [extra_organism] | several | - | - | - Closed in the default model.
Boundary reactions, extra_organism, closed by default: dGMP.